One subsystem of SRR9206022.asm1 (Gibbons-Lab/2021_microbiome_course_data), a genome-scale metabolic model of an organism or community that the file does not name: 6 reactions and 6 genes.
The model file names no subsystems; reactions are grouped by the subsystem or pathway that their identifiers have in BiGG, VMH, KEGG or MetaCyc, so a group may be only a fragment of its pathway.

reaction | equation | compartment | EC | gene rule | PMID
Se-Adenosylselenohomocysteine hydrolase | H2O + Se-Adenosylselenohomocysteine -> Adenosine + Selenohomocysteine | cytosol | 3.3.1.1 | k141_655_37 | -
Se-Adenosylselenohomocysteine hydrolase | H2O + Se-Adenosylselenohomocysteine <-> Adenosine + Selenohomocysteine | cytosol | 3.3.1.1 | k141_655_37 | -
Selenate adenylyltransferase | ATP + H+ + Selenate -> Adenylylselenate + Diphosphate | cytosol | 2.7.7.4 | k141_65_62 or (k141_65_63 and k141_65_64) | -
Adenylyl-selenate kinase | Adenylylselenate + ATP -> 3'-Phosphoadenylylselenate + ADP + H+ | cytosol | 2.7.1.25 | k141_65_62 or (k141_65_63 and k141_65_64) | -
O3-Acetyl-L-serine acetate-lyase (adding hydrogen sulfide), cytosol | O-Acetyl-L-serine + Selenide -> Acetate + Selenocysteine | cytosol | 2.5.1.47 | k141_763_44 | -
Selenocysteine lyase (nadph) | NADPH + Selenocysteine -> L-Alanine + NADP+ + Selenide | cytosol | - | k141_865_104 | -

Subsystem: Selenoamino acid metabolism